A KEGG organism pathway
Organism: Chlamydia psittaci GR9 (Prokaryotes > Bacteria > Chlamydiota > Chlamydia)
Projected from a reference pathway through KEGG orthologs, so not all of it need apply to this organism.

## Reaction sequence 1
(1) L-Glutamate => L-Glutamyl-tRNA(Glu). tRNA(Glu) + L-Glutamate + ATP <=> L-Glutamyl-tRNA(Glu) + Diphosphate + AMP (R05578, EC 6.1.1.17). Catalysed by glutamyl-tRNA synthetase: gltX (B598_0206).
(2) L-Glutamyl-tRNA(Glu) => (S)-4-Amino-5-oxopentanoate. L-Glutamyl-tRNA(Glu) + NADPH + H+ <=> (S)-4-Amino-5-oxopentanoate + tRNA(Glu) + NADP+ (R04109, EC 1.2.1.70). Catalysed by glutamyl-tRNA reductase: B598_0035.
(3) (S)-4-Amino-5-oxopentanoate => 5-Aminolevulinate. 5-Aminolevulinate <=> (S)-4-Amino-5-oxopentanoate (R02272, EC 5.4.3.8). Catalysed by glutamate-1-semialdehyde 2,1-aminomutase: B598_0676.
(4) 5-Aminolevulinate => Porphobilinogen. 2 5-Aminolevulinate <=> Porphobilinogen + 2 H2O (R00036, EC 4.2.1.24). Catalysed by porphobilinogen synthase: hemB (B598_0001).
(5) Porphobilinogen => Hydroxymethylbilane. 4 Porphobilinogen + H2O <=> Hydroxymethylbilane + 4 Ammonia (R00084, EC 2.5.1.61). Catalysed by hydroxymethylbilane synthase: B598_0372.
(6) Hydroxymethylbilane => Uroporphyrinogen III. Hydroxymethylbilane <=> Uroporphyrinogen III + H2O (R03165, EC 4.2.1.75). Catalysed by uroporphyrinogen-III synthase: B598_0253.
(7) Uroporphyrinogen III => Coproporphyrinogen III. Uroporphyrinogen III <=> Coproporphyrinogen III + 4 CO2 (R03197, EC 4.1.1.37). Catalysed by uroporphyrinogen decarboxylase: B598_0934.
(8) Coproporphyrinogen III => Protoporphyrinogen IX. Coproporphyrinogen III + 2 S-Adenosyl-L-methionine <=> Protoporphyrinogen IX + 2 CO2 + 2 L-Methionine + 2 5'-Deoxyadenosine (R06895, EC 1.3.98.3). Catalysed by oxygen-independent coproporphyrinogen III oxidase: hemN (B598_0935).
(9) Protoporphyrinogen IX => Protoporphyrin. Protoporphyrinogen IX + 3 Oxygen <=> Protoporphyrin + 3 Hydrogen peroxide (R03222, EC 1.3.3.4). Catalysed by protoporphyrinogen/coproporphyrinogen III oxidase: hemG (B598_0936).
(10) Protoporphyrin => Heme. Protoporphyrin + Fe2+ <=> Heme + 2 H+ (R00310, EC 4.98.1.1). Catalysed by protoporphyrin/coproporphyrin ferrochelatase: hemH (B598_0156).

## Reaction sequence 2
(1) UMP <=> UDP. ATP + UMP <=> ADP + UDP (R00158, EC 2.7.4.22). Catalysed by uridylate kinase: pyrH (B598_0056).
(2) UDP <=> UTP. ATP + UDP <=> ADP + UTP (R00156, EC 2.7.4.6). Catalysed by nucleoside-diphosphate kinase: ndk (B598_0138).
(3) UTP => CTP. ATP + UTP + Ammonia <=> ADP + Orthophosphate + CTP (R00571, EC 6.3.4.2). Catalysed by CTP synthase: pyrG (B598_0638). Alternatively: ATP + UTP + L-Glutamine + H2O <=> ADP + Orthophosphate + CTP + L-Glutamate (R00573, EC 6.3.4.2). Catalysed by CTP synthase: pyrG.
(4) CTP <=> CDP. ATP + CDP <=> ADP + CTP (R00570, EC 2.7.4.6). Catalysed by nucleoside-diphosphate kinase: ndk.

## Reaction sequence 3
(1) Pimeloyl-[acyl-carrier protein] => 8-Amino-7-oxononanoate. Pimeloyl-[acyl-carrier protein] + L-Alanine <=> 8-Amino-7-oxononanoate + Acyl-carrier protein + CO2 (R10124, EC 2.3.1.47). Catalysed by 8-amino-7-oxononanoate synthase: B598_0766.
(2) New starting compound: Pimeloyl-CoA => 8-Amino-7-oxononanoate. Pimeloyl-CoA + L-Alanine <=> 8-Amino-7-oxononanoate + CoA + CO2 (R03210, EC 2.3.1.47). Catalysed by 8-amino-7-oxononanoate synthase: B598_0766.
(3) 8-Amino-7-oxononanoate => 7,8-Diaminononanoate. S-Adenosyl-L-methionine + 8-Amino-7-oxononanoate <=> S-Adenosyl-4-methylthio-2-oxobutanoate + 7,8-Diaminononanoate (R03231, EC 2.6.1.62). Catalysed by adenosylmethionine---8-amino-7-oxononanoate aminotransferase: B598_0768.
(4) 7,8-Diaminononanoate => Dethiobiotin. ATP + 7,8-Diaminononanoate + CO2 <=> ADP + Orthophosphate + Dethiobiotin (R03182, EC 6.3.3.3). Catalysed by dethiobiotin synthetase: bioD (B598_0767).
(5) Dethiobiotin => Biotin. Dethiobiotin + Sulfur donor + 2 S-Adenosyl-L-methionine + 2 e- + 2 H+ <=> Biotin + 2 L-Methionine + 2 5'-Deoxyadenosine (R01078, EC 2.8.1.6). Catalysed by biotin synthase: bioB (B598_0765).

## Reaction sequence 4 (genes listed for only part of it)
(1) GTP => 2,5-Diamino-6-(5-phospho-D-ribosylamino)pyrimidin-4(3H)-one. GTP + 4 H2O <=> Formate + 2,5-Diamino-6-(5-phospho-D-ribosylamino)pyrimidin-4(3H)-one + 2 Orthophosphate (R00425, EC 3.5.4.25). Catalysed by 3,4-dihydroxy 2-butanone 4-phosphate synthase / GTP cyclohydrolase II: ribB (B598_0959).
(2) 2,5-Diamino-6-(5-phospho-D-ribosylamino)pyrimidin-4(3H)-one => 5-Amino-6-(5'-phosphoribosylamino)uracil. 2,5-Diamino-6-(5-phospho-D-ribosylamino)pyrimidin-4(3H)-one + H2O <=> 5-Amino-6-(5'-phosphoribosylamino)uracil + Ammonia (R03459, EC 3.5.4.26). Catalysed by diaminohydroxyphosphoribosylaminopyrimidine deaminase / 5-amino-6-(5-phosphoribosylamino)uracil reductase: ribD (B598_0960).
(3) 5-Amino-6-(5'-phosphoribosylamino)uracil => 5-Amino-6-(5'-phospho-D-ribitylamino)uracil. 5-Amino-6-(5'-phospho-D-ribitylamino)uracil + NADP+ <=> 5-Amino-6-(5'-phosphoribosylamino)uracil + NADPH + H+ (R03458, EC 1.1.1.193). Catalysed by diaminohydroxyphosphoribosylaminopyrimidine deaminase / 5-amino-6-(5-phosphoribosylamino)uracil reductase: ribD.
(4) 5-Amino-6-(5'-phospho-D-ribitylamino)uracil => 5-Amino-6-(1-D-ribitylamino)uracil. Reaction R07280. No gene is listed for this step.
(5) New starting compound: D-Ribulose 5-phosphate => L-3,4-Dihydroxybutan-2-one 4-phosphate. D-Ribulose 5-phosphate <=> L-3,4-Dihydroxybutan-2-one 4-phosphate + Formate (R07281, EC 4.1.99.12). Catalysed by 3,4-dihydroxy 2-butanone 4-phosphate synthase / GTP cyclohydrolase II: ribB.
(6) 5-Amino-6-(1-D-ribitylamino)uracil + L-3,4-Dihydroxybutan-2-one 4-phosphate => 6,7-Dimethyl-8-(D-ribityl)lumazine. 5-Amino-6-(1-D-ribitylamino)uracil + L-3,4-Dihydroxybutan-2-one 4-phosphate <=> 6,7-Dimethyl-8-(D-ribityl)lumazine + 2 H2O + Orthophosphate (R04457, EC 2.5.1.78). Catalysed by 6,7-dimethyl-8-ribityllumazine synthase: ribH (B598_0958).
(7) 6,7-Dimethyl-8-(D-ribityl)lumazine => Riboflavin. 2 6,7-Dimethyl-8-(D-ribityl)lumazine <=> Riboflavin + 5-Amino-6-(1-D-ribitylamino)uracil (R00066, EC 2.5.1.9). Catalysed by riboflavin synthase: ribE (B598_0242).
(8) Riboflavin => FMN. ATP + Riboflavin <=> ADP + FMN (R00549, EC 2.7.1.26). Catalysed by riboflavin kinase / FMN adenylyltransferase: ribF (B598_0508).
(9) FMN => FAD. ATP + FMN <=> Diphosphate + FAD (R00161, EC 2.7.7.2). Catalysed by riboflavin kinase / FMN adenylyltransferase: ribF.

## Reaction sequence 5 (genes listed for only part of it)
(1) Malonyl-[acyl-carrier protein] => Malonyl-[acp] methyl ester. Reaction R09543. No gene is listed for this step.
(2) Malonyl-[acp] methyl ester => 3-Ketoglutaryl-[acp] methyl ester. Malonyl-[acp] methyl ester + Malonyl-[acyl-carrier protein] <=> 3-Ketoglutaryl-[acp] methyl ester + CO2 + Acyl-carrier protein (R10115, EC 2.3.1.179). Catalysed by 3-oxoacyl-[acyl-carrier-protein] synthase II: fabF (B598_0904).
(3) 3-Ketoglutaryl-[acp] methyl ester => 3-Hydroxyglutaryl-[acp] methyl ester. 3-Ketoglutaryl-[acp] methyl ester + NADPH + H+ <=> 3-Hydroxyglutaryl-[acp] methyl ester + NADP+ (R10116, EC 1.1.1.100). Catalysed by 3-oxoacyl-[acyl-carrier protein] reductase: fabG (B598_0533), B598_0764.
(4) 3-Hydroxyglutaryl-[acp] methyl ester => Enoylglutaryl-[acp] methyl ester. 3-Hydroxyglutaryl-[acp] methyl ester <=> Enoylglutaryl-[acp] methyl ester + H2O (R10117, EC 4.2.1.59). Catalysed by 3-hydroxyacyl-[acyl-carrier-protein] dehydratase: fabZ (B598_0104).
(5) Enoylglutaryl-[acp] methyl ester => Glutaryl-[acp] methyl ester. Enoylglutaryl-[acp] methyl ester + NADPH + H+ <=> Glutaryl-[acp] methyl ester + NADP+ (R10118, EC 1.3.1.10). Catalysed by enoyl-[acyl-carrier protein] reductase I: B598_0424.
(6) Glutaryl-[acp] methyl ester => 3-Ketopimeloyl-[acp] methyl ester. Glutaryl-[acp] methyl ester + Malonyl-[acyl-carrier protein] <=> 3-Ketopimeloyl-[acp] methyl ester + CO2 + Acyl-carrier protein (R10119, EC 2.3.1.179). Catalysed by 3-oxoacyl-[acyl-carrier-protein] synthase II: fabF.
(7) 3-Ketopimeloyl-[acp] methyl ester => 3-Hydroxypimeloyl-[acp] methyl ester. 3-Ketopimeloyl-[acp] methyl ester + NADPH + H+ <=> 3-Hydroxypimeloyl-[acp] methyl ester + NADP+ (R10120, EC 1.1.1.100). Catalysed by 3-oxoacyl-[acyl-carrier protein] reductase: fabG, B598_0764.
(8) 3-Hydroxypimeloyl-[acp] methyl ester => Enoylpimeloyl-[acp] methyl ester. 3-Hydroxypimeloyl-[acp] methyl ester <=> Enoylpimeloyl-[acp] methyl ester + H2O (R10121, EC 4.2.1.59). Catalysed by 3-hydroxyacyl-[acyl-carrier-protein] dehydratase: fabZ.
(9) Enoylpimeloyl-[acp] methyl ester => Pimeloyl-[acyl-carrier protein] methyl ester. Enoylpimeloyl-[acp] methyl ester + NADPH + H+ <=> Pimeloyl-[acyl-carrier protein] methyl ester + NADP+ (R10122, EC 1.3.1.10). Catalysed by enoyl-[acyl-carrier protein] reductase I: B598_0424.
(10) Pimeloyl-[acyl-carrier protein] methyl ester => Pimeloyl-[acyl-carrier protein]. Reaction R09725. No gene is listed for this step.

## Reaction sequence 6 (genes listed for only part of it)
(1) L-Glutamyl-tRNA(Glu) => (S)-4-Amino-5-oxopentanoate. Reaction R04109 (B598_0035), as in step 2 of reaction sequence 1.
(2) (S)-4-Amino-5-oxopentanoate => 5-Aminolevulinate. Reaction R02272 (B598_0676), as in step 3 of reaction sequence 1.
(3) 5-Aminolevulinate => Porphobilinogen. Reaction R00036 (hemB), as in step 4 of reaction sequence 1.
(4) Porphobilinogen => Hydroxymethylbilane. Reaction R00084 (B598_0372), as in step 5 of reaction sequence 1.
(5) Hydroxymethylbilane => Uroporphyrinogen III. Reaction R03165 (B598_0253), as in step 6 of reaction sequence 1.
(6) Uroporphyrinogen III => Coproporphyrinogen III. Reaction R03197 (B598_0934), as in step 7 of reaction sequence 1.
(7) Coproporphyrinogen III => Coproporphyrin III. Coproporphyrinogen III + 3 Oxygen <=> Coproporphyrin III + 3 Hydrogen peroxide (R04178, EC 1.3.3.15). Catalysed by protoporphyrinogen/coproporphyrinogen III oxidase: hemG.
(8) Coproporphyrin III => Fe-coproporphyrin III. Fe-coproporphyrin III + 2 H+ <=> Coproporphyrin III + Fe2+ (R11329, EC 4.99.1.9). Catalysed by protoporphyrin/coproporphyrin ferrochelatase: hemH.
(9) Fe-coproporphyrin III => Heme. Reaction R11522. No gene is listed for this step.

## Reaction sequence 7 (genes listed for only part of it)
(1) GTP => 2,5-Diamino-6-(5-phospho-D-ribosylamino)pyrimidin-4(3H)-one. Reaction R00425 (ribB), as in step 1 of reaction sequence 4.
(2) 2,5-Diamino-6-(5-phospho-D-ribosylamino)pyrimidin-4(3H)-one => Dihydroneopterin phosphate. Reaction R11072. No gene is listed for this step.
(3) Dihydroneopterin phosphate => 7,8-Dihydroneopterin. Reaction R04621. No gene is listed for this step.
(4) 7,8-Dihydroneopterin => 6-(Hydroxymethyl)-7,8-dihydropterin. 7,8-Dihydroneopterin <=> Glycolaldehyde + 6-(Hydroxymethyl)-7,8-dihydropterin (R03504, EC 4.1.2.25). Catalysed by 7,8-dihydroneopterin aldolase/epimerase/oxygenase: folB (B598_1071).
(5) 6-(Hydroxymethyl)-7,8-dihydropterin => 6-Hydroxymethyl-7,8-dihydropterin diphosphate. ATP + 6-(Hydroxymethyl)-7,8-dihydropterin <=> AMP + 6-Hydroxymethyl-7,8-dihydropterin diphosphate (R03503, EC 2.7.6.3). Catalysed by 2-amino-4-hydroxy-6-hydroxymethyldihydropteridine diphosphokinase / dihydropteroate synthase: folK (B598_1070).
(6) From the product of step 4: 6-(Hydroxymethyl)-7,8-dihydropterin => Dihydropteroate. 6-(Hydroxymethyl)-7,8-dihydropterin + 4-Aminobenzoate <=> Dihydropteroate + H2O (R03066, EC 2.5.1.15). Catalysed by 2-amino-4-hydroxy-6-hydroxymethyldihydropteridine diphosphokinase / dihydropteroate synthase: folK.
(7) From the product of step 5: 6-Hydroxymethyl-7,8-dihydropterin diphosphate => Dihydropteroate. 6-Hydroxymethyl-7,8-dihydropterin diphosphate + 4-Aminobenzoate <=> Diphosphate + Dihydropteroate (R03067, EC 2.5.1.15). Catalysed by 2-amino-4-hydroxy-6-hydroxymethyldihydropteridine diphosphokinase / dihydropteroate synthase: folK.
(8) Dihydropteroate => Dihydrofolate. ATP + Dihydropteroate + L-Glutamate <=> ADP + Orthophosphate + Dihydrofolate (R02237, EC 6.3.2.12, 6.3.2.17). Catalysed by dihydrofolate synthase / folylpolyglutamate synthase: B598_1068.
(9) Dihydrofolate <=> Tetrahydrofolate. Tetrahydrofolate + NAD+ <=> Dihydrofolate + NADH + H+ (R00936, EC 1.5.1.3). Catalysed by dihydrofolate reductase: B598_1069. Alternatively: Tetrahydrofolate + NADP+ <=> Dihydrofolate + NADPH + H+ (R00939, EC 1.5.1.3). Catalysed by dihydrofolate reductase: B598_1069.

## Reaction sequence 8 (genes listed for only part of it)
(1) Tetrahydrofolate => 5,10-Methylenetetrahydrofolate. 5,10-Methylenetetrahydrofolate + Glycine + H2O <=> Tetrahydrofolate + L-Serine (R00945, EC 2.1.2.1). Catalysed by glycine hydroxymethyltransferase: glyA (B598_0254).
(2) 5,10-Methylenetetrahydrofolate <=> 5,10-Methenyltetrahydrofolate. 5,10-Methylenetetrahydrofolate + NADP+ <=> 5,10-Methenyltetrahydrofolate + NADPH (R01220, EC 1.5.1.5). Catalysed by methylenetetrahydrofolate dehydrogenase (NADP+) / methenyltetrahydrofolate cyclohydrolase: B598_0494.
(3) 5,10-Methenyltetrahydrofolate <=> 10-Formyltetrahydrofolate. 5,10-Methenyltetrahydrofolate + H2O <=> 10-Formyltetrahydrofolate + H+ (R01655, EC 3.5.4.9). Catalysed by methylenetetrahydrofolate dehydrogenase (NADP+) / methenyltetrahydrofolate cyclohydrolase: B598_0494.
(4) 10-Formyltetrahydrofolate => Tetrahydrofolate. Reaction R00943. No gene is listed for this step.

## Reaction sequence 9 (genes listed for only part of it)
(1) IMP => N6-(1,2-Dicarboxyethyl)-AMP. Reaction R01135. No gene is listed for this step.
(2) N6-(1,2-Dicarboxyethyl)-AMP => AMP. Reaction R01083. No gene is listed for this step.
(3) AMP => ADP. ATP + AMP <=> 2 ADP (R00127, EC 2.7.4.3). Catalysed by adenylate kinase: B598_0587.
(4) ADP => ATP. ATP + NDP <=> ADP + Nucleoside triphosphate (R00331, EC 2.7.4.6). Catalysed by nucleoside-diphosphate kinase: ndk.

## Reaction sequence 10 (genes listed for only part of it)
(1) Octanoyl-[acp] => [Lipoyl-carrier protein E2]-N6-octanoyl-L-lysine. Reaction R12427. No gene is listed for this step.
(2) [Lipoyl-carrier protein E2]-N6-octanoyl-L-lysine => Enzyme N6-(dihydrolipoyl)lysine. [Lipoyl-carrier protein E2]-N6-octanoyl-L-lysine + [Fe-S] cluster scaffold protein carrying a [4Fe-4S]2+ cluster + 2 S-Adenosyl-L-methionine + 2 Reduced [2Fe-2S] ferredoxin + 8 H+ <=> Enzyme N6-(dihydrolipoyl)lysine + [Fe-S] cluster scaffold protein + 2 Hydrogen sulfide + 4 Fe2+ + 2 L-Methionine + 2 5'-Deoxyadenosine + 2 Oxidized [2Fe-2S] ferredoxin (R12423, EC 2.8.1.8). Catalysed by lipoyl synthase: lipA (B598_1001).
(3) From the substrate of step 1: Octanoyl-[acp] => [Glycine cleavage system H]-N6-octanoyl-L-lysine. Reaction R12428. No gene is listed for this step.
(4) [Glycine cleavage system H]-N6-octanoyl-L-lysine => Dihydrolipoylprotein. [Glycine cleavage system H]-N6-octanoyl-L-lysine + [Fe-S] cluster scaffold protein carrying a [4Fe-4S]2+ cluster + 2 S-Adenosyl-L-methionine + 2 Reduced [2Fe-2S] ferredoxin + 8 H+ <=> Dihydrolipoylprotein + [Fe-S] cluster scaffold protein + 2 Hydrogen sulfide + 4 Fe2+ + 2 L-Methionine + 2 5'-Deoxyadenosine + 2 Oxidized [2Fe-2S] ferredoxin (R12424, EC 2.8.1.8). Catalysed by lipoyl synthase: lipA.

## Further reactions
  4-Amino-5-hydroxymethyl-2-methylpyrimidine diphosphate + 2-(2-Carboxy-4-methylthiazol-5-yl)ethyl phosphate => Thiamin monophosphate. 4-Amino-5-hydroxymethyl-2-methylpyrimidine diphosphate + 2-(2-Carboxy-4-methylthiazol-5-yl)ethyl phosphate <=> Thiamin monophosphate + Diphosphate + CO2 (R10712, EC 2.5.1.3). Catalysed by thiamine-phosphate pyrophosphorylase: B598_0232.
  Demethylmenaquinol => Menaquinol. Demethylmenaquinol + S-Adenosyl-L-methionine <=> Menaquinol + S-Adenosyl-L-homocysteine (R09736, EC 2.1.1.163). Catalysed by demethylmenaquinone methyltransferase / 2-methoxy-6-polyprenyl-1,4-benzoquinol methylase: B598_0258.
  4-Hydroxybenzoate + all-trans-Polyprenyl diphosphate => 4-Hydroxy-3-polyprenylbenzoate. all-trans-Polyprenyl diphosphate + 4-Hydroxybenzoate <=> 4-Hydroxy-3-polyprenylbenzoate + Diphosphate (R05000, EC 2.5.1.39). Catalysed by 4-hydroxybenzoate polyprenyltransferase: B598_0564.
  4-Hydroxy-3-polyprenylbenzoate => 2-Polyprenylphenol. 2-Polyprenylphenol + CO2 <=> 4-Hydroxy-3-polyprenylbenzoate (R04985, EC 4.1.1.98). Catalysed by flavin prenyltransferase: B598_0565.
  2-Methoxy-6-all-trans-polyprenyl-1,4-benzoquinol => 5-Methoxy-2-methyl-3-(all-trans-polyprenyl)benzene-1,4-diol. S-Adenosyl-L-methionine + 2-Methoxy-6-all-trans-polyprenyl-1,4-benzoquinol <=> S-Adenosyl-L-homocysteine + 5-Methoxy-2-methyl-3-(all-trans-polyprenyl)benzene-1,4-diol (R09737, EC 2.1.1.201). Catalysed by demethylmenaquinone methyltransferase / 2-methoxy-6-polyprenyl-1,4-benzoquinol methylase: B598_0258.
  Orotate + 5-Phospho-alpha-D-ribose 1-diphosphate => Orotidine 5'-phosphate. Orotidine 5'-phosphate + Diphosphate <=> Orotate + 5-Phospho-alpha-D-ribose 1-diphosphate (R01870, EC 2.4.2.10). Catalysed by orotate phosphoribosyltransferase: B598_0151.
  3-[(1-Carboxyvinyl)oxy]benzoate => 6-Amino-6-deoxyfutalosine. S-Adenosyl-L-methionine + 3-[(1-Carboxyvinyl)oxy]benzoate + H2O <=> 6-Amino-6-deoxyfutalosine + L-Methionine + HCO3- (R10667, EC 2.5.1.120). Catalysed by aminodeoxyfutalosine synthase: B598_0260.
  Dehypoxanthine futalosine => Cyclic dehypoxanthine futalosine. Dehypoxanthine futalosine + S-Adenosyl-L-methionine <=> Cyclic dehypoxanthine futalosine + 5'-Deoxyadenosine + L-Methionine (R08588, EC 1.21.98.1). Catalysed by cyclic dehypoxanthinyl futalosine synthase: B598_0909.
  Dephospho-CoA => CoA. ATP + Dephospho-CoA <=> ADP + CoA (R00130, EC 2.7.1.24). Catalysed by dephospho-CoA kinase: coaE (B598_0147).
  8-Amino-7-(carboxyamino)nonanoate => Dethiobiotin. 8-Amino-7-(carboxyamino)nonanoate + ATP <=> Dethiobiotin + ADP + Orthophosphate (R12934, EC 6.3.3.3). Catalysed by dethiobiotin synthetase: bioD.
  4-Methyl-5-(2-phosphooxyethyl)thiazole + 4-Amino-5-hydroxymethyl-2-methylpyrimidine diphosphate => Thiamin monophosphate. 4-Amino-5-hydroxymethyl-2-methylpyrimidine diphosphate + 4-Methyl-5-(2-phosphooxyethyl)thiazole <=> Diphosphate + Thiamin monophosphate (R03223, EC 2.5.1.3). Catalysed by thiamine-phosphate pyrophosphorylase: B598_0232.
  Dihydrofolate <=> Folate. Dihydrofolate + NAD+ <=> Folate + NADH + H+ (R02235, EC 1.5.1.3). Catalysed by dihydrofolate reductase: B598_1069.
  Folate => Tetrahydrofolate. Tetrahydrofolate + 2 NAD+ <=> Folate + 2 NADH + 2 H+ (R00937, EC 1.5.1.3). Catalysed by dihydrofolate reductase: B598_1069.
  Tetrahydrofolate <=> THF-L-glutamate. ATP + Tetrahydrofolate + L-Glutamate <=> ADP + Orthophosphate + THF-L-glutamate (R00942, EC 6.3.2.17). Catalysed by dihydrofolate synthase / folylpolyglutamate synthase: B598_1068.
  Folate => Tetrahydrofolate. Tetrahydrofolate + 2 NADP+ <=> Folate + 2 NADPH + 2 H+ (R00940, EC 1.5.1.3). Catalysed by dihydrofolate reductase: B598_1069.
  Dihydrofolate <=> Folate. Dihydrofolate + NADP+ <=> Folate + NADPH + H+ (R02236, EC 1.5.1.3). Catalysed by dihydrofolate reductase: B598_1069.
  5-(2-Hydroxyethyl)-4-methylthiazole => 4-Methyl-5-(2-phosphooxyethyl)thiazole. ATP + 5-(2-Hydroxyethyl)-4-methylthiazole <=> ADP + 4-Methyl-5-(2-phosphooxyethyl)thiazole (R04448, EC 2.7.1.50). Catalysed by hydroxyethylthiazole kinase: B598_0233.
  Enzyme N6-(dihydrolipoyl)lysine <=> Enzyme N6-(lipoyl)lysine. Enzyme N6-(dihydrolipoyl)lysine + NAD+ <=> Enzyme N6-(lipoyl)lysine + NADH + H+ (R07618, EC 1.8.1.4). Catalysed by dihydrolipoyl dehydrogenase: lpdA (B598_1000).
  L-Cysteine => [Enzyme]-S-sulfanylcysteine. [Enzyme]-cysteine + L-Cysteine <=> [Enzyme]-S-sulfanylcysteine + L-Alanine (R07460, EC 2.8.1.7). Catalysed by cysteine desulfurase: B598_0439, B598_0969.
  Octanoic acid => [Lipoyl-carrier protein E2]-N6-octanoyl-L-lysine. ATP + Octanoic acid + Lipoyl-carrier protein E2 <=> [Lipoyl-carrier protein E2]-N6-octanoyl-L-lysine + AMP + Diphosphate (R12429, EC 6.3.1.20). Catalysed by lipoate---protein ligase: B598_0139, B598_0389.
  7,8-Dihydrobiopterin => Tetrahydrobiopterin. Tetrahydrobiopterin + NADP+ <=> 7,8-Dihydrobiopterin + NADPH + H+ (R11765, EC 1.5.1.3). Catalysed by dihydrofolate reductase: B598_1069.
  THF-polyglutamate <=> THF-polyglutamate. ATP + THF-polyglutamate(n) + L-Glutamate <=> ADP + Orthophosphate + THF-polyglutamate(n+1) (R04241, EC 6.3.2.17). Catalysed by dihydrofolate synthase / folylpolyglutamate synthase: B598_1068.

This pathway is Biosynthesis of cofactors - Chlamydia psittaci GR9.
KEGG pathway cpsg01240
Class: Pathway map

## Modules complete in this genome
  Pyrimidine ribonucleotide biosynthesis, UMP => UDP/UTP,CDP/CTP (M00052)
  Heme biosynthesis, plants and bacteria, glutamate => heme (M00121)
  Biotin biosynthesis, pimeloyl-ACP/CoA => biotin (M00123)
